A KEGG organism pathway
Organism: Photorhabdus thracensis (Prokaryotes > Bacteria > Enterobacteria > Photorhabdus) (part 3 of 9)
Genes are placed on KEGG's reference pathway by orthology. The organism may not use every step.

Reaction sequence 16:
3) 4-Hydroxy-3-polyprenylbenzoate <=> 2-Polyprenylphenol. 2-Polyprenylphenol + CO2 <=> 4-Hydroxy-3-polyprenylbenzoate (R04985, EC 4.1.1.98). Catalysed by 4-hydroxy-3-polyprenylbenzoate decarboxylase: VY86_10965; flavin prenyltransferase: VY86_00365.
4) 2-Polyprenylphenol <=> 2-Polyprenyl-6-hydroxyphenol. 2-Polyprenylphenol + NADPH + H+ + Oxygen <=> 2-Polyprenyl-6-hydroxyphenol + NADP+ + H2O (R08768, EC 1.14.13.240). Catalysed by 2-polyprenylphenol 6-hydroxylase: VY86_14505.
5) 2-Polyprenyl-6-hydroxyphenol <=> 2-Polyprenyl-6-methoxyphenol. 2-Polyprenyl-6-hydroxyphenol + S-Adenosyl-L-methionine <=> 2-Polyprenyl-6-methoxyphenol + S-Adenosyl-L-homocysteine (R08769, EC 2.1.1.222). Catalysed by 2-polyprenyl-6-hydroxyphenyl methylase / 3-demethylubiquinone-9 3-methyltransferase: VY86_16425.
6) 2-Polyprenyl-6-methoxyphenol <=> 2-Methoxy-6-all-trans-polyprenyl-1,4-benzoquinol. 2-Polyprenyl-6-methoxyphenol + Oxygen <=> 2-Methoxy-6-all-trans-polyprenyl-1,4-benzoquinol + H2O (R12658, EC 1.14.13.-). Catalysed by 2-octaprenyl-6-methoxyphenol hydroxylase: VY86_14510.
7) 2-Methoxy-6-all-trans-polyprenyl-1,4-benzoquinol <=> 5-Methoxy-2-methyl-3-(all-trans-polyprenyl)benzene-1,4-diol. S-Adenosyl-L-methionine + 2-Methoxy-6-all-trans-polyprenyl-1,4-benzoquinol <=> S-Adenosyl-L-homocysteine + 5-Methoxy-2-methyl-3-(all-trans-polyprenyl)benzene-1,4-diol (R09737, EC 2.1.1.201). Catalysed by demethylmenaquinone methyltransferase / 2-methoxy-6-polyprenyl-1,4-benzoquinol methylase: ubiE (VY86_10920).
8) 5-Methoxy-2-methyl-3-(all-trans-polyprenyl)benzene-1,4-diol <=> 3-Demethylubiquinol. 5-Methoxy-2-methyl-3-(all-trans-polyprenyl)benzene-1,4-diol + Reduced acceptor + Oxygen <=> 3-Demethylubiquinol + Acceptor + H2O (R12067, EC 1.14.99.60). Catalysed by 3-demethoxyubiquinol 3-hydroxylase: ubiF (VY86_01230).
9) 3-Demethylubiquinol <=> Ubiquinol. S-Adenosyl-L-methionine + 3-Demethylubiquinol <=> S-Adenosyl-L-homocysteine + Ubiquinol (R12657, EC 2.1.1.64). Catalysed by 2-polyprenyl-6-hydroxyphenyl methylase / 3-demethylubiquinone-9 3-methyltransferase: VY86_16425.

Reaction sequence 17 (genes listed for only part of it):
1) L-Aspartate <=> 4-Phospho-L-aspartate. Reaction R00480 (VY86_05560, thrA, metL), as in step 1 of reaction sequence 12.
2) 4-Phospho-L-aspartate <=> L-Aspartate 4-semialdehyde. Reaction R02291 (VY86_08035), as in step 2 of reaction sequence 12.
3) L-Aspartate 4-semialdehyde <=> L-Homoserine. L-Homoserine + NAD+ <=> L-Aspartate 4-semialdehyde + NADH + H+ (R01773, EC 1.1.1.3). Catalysed by bifunctional aspartokinase / homoserine dehydrogenase 1: thrA; bifunctional aspartokinase / homoserine dehydrogenase 2: metL. Alternatively: L-Homoserine + NADP+ <=> L-Aspartate 4-semialdehyde + NADPH + H+ (R01775, EC 1.1.1.3). Catalysed by bifunctional aspartokinase / homoserine dehydrogenase 1: thrA; bifunctional aspartokinase / homoserine dehydrogenase 2: metL.
4) L-Homoserine <=> O-Succinyl-L-homoserine. Succinyl-CoA + L-Homoserine <=> CoA + O-Succinyl-L-homoserine (R01777, EC 2.3.1.46). Catalysed by homoserine O-succinyltransferase/O-acetyltransferase: VY86_05630.
5) O-Succinyl-L-homoserine <=> L-Cystathionine. O-Succinyl-L-homoserine + L-Cysteine <=> L-Cystathionine + Succinate (R03260, EC 2.5.1.48). Catalysed by cystathionine gamma-synthase: VY86_07135.
6) From the product of step 3: L-Homoserine <=> O-Phospho-L-homoserine. ATP + L-Homoserine <=> ADP + O-Phospho-L-homoserine (R01771, EC 2.7.1.39). Catalysed by homoserine kinase: VY86_05370.
7) O-Phospho-L-homoserine <=> L-Cystathionine. Reaction R13363. No gene is listed for this step.
8) L-Cystathionine <=> L-Homocysteine. L-Cystathionine + H2O <=> L-Homocysteine + Ammonia + Pyruvate (R01286, EC 4.4.1.13). Catalysed by cysteine-S-conjugate beta-lyase: VY86_13745; cysteine-S-conjugate beta-lyase: VY86_00175, VY86_00915, VY86_09645.
9) L-Homocysteine <=> L-Methionine. 5-Methyltetrahydropteroyltri-L-glutamate + L-Homocysteine <=> Tetrahydropteroyltri-L-glutamate + L-Methionine (R04405, EC 2.1.1.14). Catalysed by 5-methyltetrahydropteroyltriglutamate--homocysteine methyltransferase: VY86_10885.

Reaction sequence 18:
1) D-Glyceraldehyde 3-phosphate + Pyruvate <=> 1-Deoxy-D-xylulose 5-phosphate. Pyruvate + D-Glyceraldehyde 3-phosphate <=> 1-Deoxy-D-xylulose 5-phosphate + CO2 (R05636, EC 2.2.1.7). Catalysed by 1-deoxy-D-xylulose-5-phosphate synthase: VY86_02680.
2) 1-Deoxy-D-xylulose 5-phosphate <=> 2-C-Methyl-D-erythritol 4-phosphate. 2-C-Methyl-D-erythritol 4-phosphate + NADP+ <=> 1-Deoxy-D-xylulose 5-phosphate + NADPH + H+ (R05688, EC 1.1.1.267). Catalysed by 1-deoxy-D-xylulose-5-phosphate reductoisomerase: VY86_04410.
3) 2-C-Methyl-D-erythritol 4-phosphate <=> 4-(Cytidine 5'-diphospho)-2-C-methyl-D-erythritol. 2-C-Methyl-D-erythritol 4-phosphate + CTP <=> 4-(Cytidine 5'-diphospho)-2-C-methyl-D-erythritol + Diphosphate (R05633, EC 2.7.7.60). Catalysed by 2-C-methyl-D-erythritol 4-phosphate cytidylyltransferase: VY86_03565.
4) 4-(Cytidine 5'-diphospho)-2-C-methyl-D-erythritol <=> 2-Phospho-4-(cytidine 5'-diphospho)-2-C-methyl-D-erythritol. 4-(Cytidine 5'-diphospho)-2-C-methyl-D-erythritol + ATP <=> 2-Phospho-4-(cytidine 5'-diphospho)-2-C-methyl-D-erythritol + ADP (R05634, EC 2.7.1.148). Catalysed by 4-diphosphocytidyl-2-C-methyl-D-erythritol kinase: VY86_20650.
5) 2-Phospho-4-(cytidine 5'-diphospho)-2-C-methyl-D-erythritol <=> 2-C-Methyl-D-erythritol 2,4-cyclodiphosphate. 2-Phospho-4-(cytidine 5'-diphospho)-2-C-methyl-D-erythritol <=> 2-C-Methyl-D-erythritol 2,4-cyclodiphosphate + CMP (R05637, EC 4.6.1.12). Catalysed by 2-C-methyl-D-erythritol 2,4-cyclodiphosphate synthase: ispF (VY86_03560).
6) 2-C-Methyl-D-erythritol 2,4-cyclodiphosphate <=> 1-Hydroxy-2-methyl-2-butenyl 4-diphosphate. 2-C-Methyl-D-erythritol 2,4-cyclodiphosphate + 2 Reduced ferredoxin <=> 1-Hydroxy-2-methyl-2-butenyl 4-diphosphate + H2O + 2 Oxidized ferredoxin (R08689, EC 1.17.7.1). Catalysed by (E)-4-hydroxy-3-methylbut-2-enyl-diphosphate synthase: VY86_00740. Alternatively: 1-Hydroxy-2-methyl-2-butenyl 4-diphosphate + H2O + Oxidized flavodoxin <=> 2-C-Methyl-D-erythritol 2,4-cyclodiphosphate + Reduced flavodoxin (R10859, EC 1.17.7.3). Catalysed by (E)-4-hydroxy-3-methylbut-2-enyl-diphosphate synthase: VY86_00740.
7) 1-Hydroxy-2-methyl-2-butenyl 4-diphosphate <=> Isopentenyl diphosphate. 1-Hydroxy-2-methyl-2-butenyl 4-diphosphate + 2 Reduced ferredoxin + 2 H+ <=> Isopentenyl diphosphate + 2 Oxidized ferredoxin + H2O (R05884, EC 1.17.7.4). Catalysed by 4-hydroxy-3-methylbut-2-en-1-yl diphosphate reductase: ispH (VY86_04910).
8) Isopentenyl diphosphate <=> Dimethylallyl diphosphate (R01123, EC 5.3.3.2). Catalysed by isopentenyl-diphosphate Delta-isomerase: VY86_13470.

Reaction sequence 19 (genes listed for only part of it):
1) Sulfur-carrier protein <=> Adenylyl-[sulfur-carrier protein]. Sulfur-carrier protein + ATP <=> Adenylyl-[sulfur-carrier protein] + Diphosphate (R07459, EC 2.7.7.73). Catalysed by sulfur carrier protein ThiS adenylyltransferase: VY86_05715.
2) Adenylyl-[sulfur-carrier protein] <=> Thiocarboxy-[sulfur-carrier protein]. [Enzyme]-S-sulfanylcysteine + Adenylyl-[sulfur-carrier protein] + Reduced acceptor <=> AMP + Thiocarboxy-[sulfur-carrier protein] + [Enzyme]-cysteine + Acceptor (R07461, EC 2.8.1.4). Catalysed by tRNA uracil 4-sulfurtransferase: VY86_02695.
3) New starting compound: L-Tyrosine <=> Iminoglycine. L-Tyrosine + S-Adenosyl-L-methionine + Reduced acceptor <=> Iminoglycine + 4-Cresol + 5'-Deoxyadenosine + L-Methionine + Acceptor (R10246, EC 4.1.99.19). Catalysed by 2-iminoacetate synthase: thiH (VY86_05730).
4) 1-Deoxy-D-xylulose 5-phosphate + Iminoglycine + Thiocarboxy-[sulfur-carrier protein] <=> 2-[(2R,5Z)-2-Carboxy-4-methylthiazol-5(2H)-ylidene]ethyl phosphate. 1-Deoxy-D-xylulose 5-phosphate + Iminoglycine + Thiocarboxy-[sulfur-carrier protein] <=> 2-[(2R,5Z)-2-Carboxy-4-methylthiazol-5(2H)-ylidene]ethyl phosphate + Sulfur-carrier protein + 2 H2O (R10247, EC 2.8.1.10). Catalysed by thiazole synthase: VY86_05725.
5) 2-[(2R,5Z)-2-Carboxy-4-methylthiazol-5(2H)-ylidene]ethyl phosphate <=> 2-(2-Carboxy-4-methylthiazol-5-yl)ethyl phosphate. Reaction R09977. No gene is listed for this step.
6) New starting compound: Aminoimidazole ribotide <=> 4-Amino-2-methyl-5-(phosphooxymethyl)pyrimidine. Aminoimidazole ribotide + S-Adenosyl-L-methionine <=> 4-Amino-2-methyl-5-(phosphooxymethyl)pyrimidine + 5'-Deoxyadenosine + L-Methionine + Formate + CO (R03472, EC 4.1.99.17). Catalysed by phosphomethylpyrimidine synthase: VY86_05705.
7) 4-Amino-2-methyl-5-(phosphooxymethyl)pyrimidine <=> 4-Amino-5-hydroxymethyl-2-methylpyrimidine diphosphate. ATP + 4-Amino-2-methyl-5-(phosphooxymethyl)pyrimidine <=> ADP + 4-Amino-5-hydroxymethyl-2-methylpyrimidine diphosphate (R04509, EC 2.7.4.7). Catalysed by hydroxymethylpyrimidine/phosphomethylpyrimidine kinase: VY86_17385.
8) 4-Amino-5-hydroxymethyl-2-methylpyrimidine diphosphate + 2-(2-Carboxy-4-methylthiazol-5-yl)ethyl phosphate <=> Thiamin monophosphate. 4-Amino-5-hydroxymethyl-2-methylpyrimidine diphosphate + 2-(2-Carboxy-4-methylthiazol-5-yl)ethyl phosphate <=> Thiamin monophosphate + Diphosphate + CO2 (R10712, EC 2.5.1.3). Catalysed by thiamine-phosphate pyrophosphorylase: VY86_05710.
9) Thiamin monophosphate <=> Thiamin diphosphate. ATP + Thiamin monophosphate <=> ADP + Thiamin diphosphate (R00617, EC 2.7.4.16). Catalysed by thiamine-monophosphate kinase: VY86_02450.

Reaction sequence 20:
1) ADP <=> dADP. dADP + Thioredoxin disulfide + H2O <=> Thioredoxin + ADP (R02017, EC 1.17.4.1). Catalysed by ribonucleoside-diphosphate reductase alpha chain: VY86_16420; ribonucleoside-diphosphate reductase beta chain: VY86_01390, VY86_16415.
2) dADP <=> dATP. ATP + dADP <=> ADP + dATP (R01137, EC 2.7.4.6). Catalysed by nucleoside-diphosphate kinase: VY86_00760.
3) New starting compound: GDP <=> dGDP. dGDP + Thioredoxin disulfide + H2O <=> GDP + Thioredoxin (R02019, EC 1.17.4.1). Catalysed by ribonucleoside-diphosphate reductase alpha chain: VY86_16420; ribonucleoside-diphosphate reductase beta chain: VY86_01390, VY86_16415.
4) dGDP <=> dGTP. ATP + dGDP <=> ADP + dGTP (R01857, EC 2.7.4.6). Catalysed by nucleoside-diphosphate kinase: VY86_00760.
5) New starting compound: CDP <=> dCDP. dCDP + Thioredoxin disulfide + H2O <=> Thioredoxin + CDP (R02024, EC 1.17.4.1). Catalysed by ribonucleoside-diphosphate reductase alpha chain: VY86_16420; ribonucleoside-diphosphate reductase beta chain: VY86_01390, VY86_16415.
6) dCDP <=> dCTP. ATP + dCDP <=> ADP + dCTP (R02326, EC 2.7.4.6). Catalysed by nucleoside-diphosphate kinase: VY86_00760.
7) New starting compound: UDP <=> dUDP. dUDP + Thioredoxin disulfide + H2O <=> Thioredoxin + UDP (R02018, EC 1.17.4.1). Catalysed by ribonucleoside-diphosphate reductase alpha chain: VY86_16420; ribonucleoside-diphosphate reductase beta chain: VY86_01390, VY86_16415.
8) dUDP <=> dUTP. ATP + dUDP <=> ADP + dUTP (R02331, EC 2.7.4.6). Catalysed by nucleoside-diphosphate kinase: VY86_00760.

Reaction sequence 21:
1) Oxaloacetate <=> Phosphoenolpyruvate. ATP + Oxaloacetate <=> ADP + Phosphoenolpyruvate + CO2 (R00341, EC 4.1.1.49). Catalysed by phosphoenolpyruvate carboxykinase (ATP): VY86_08420.
2) Phosphoenolpyruvate <=> 2-Phospho-D-glycerate. Reaction R00658 (eno), as in step 9 of reaction sequence 11.
3) 2-Phospho-D-glycerate <=> 3-Phospho-D-glycerate. Reaction R01518 (gpmA, VY86_05345), as in step 8 of reaction sequence 11.
4) 3-Phospho-D-glycerate <=> 3-Phospho-D-glyceroyl phosphate. Reaction R01512 (VY86_02665), as in step 7 of reaction sequence 11.
5) 3-Phospho-D-glyceroyl phosphate <=> D-Glyceraldehyde 3-phosphate. Reaction R01061 (VY86_18745), as in step 6 of reaction sequence 11.
6) D-Glyceraldehyde 3-phosphate <=> Glycerone phosphate. Reaction R01015 (VY86_07215), as in step 5 of reaction sequence 11.
7) Glycerone phosphate + D-Glyceraldehyde 3-phosphate <=> D-Fructose 1,6-bisphosphate. Reaction R01068 (VY86_02670, VY86_17390), as in step 4 of reaction sequence 11.
8) D-Fructose 1,6-bisphosphate <=> D-Fructose 6-phosphate. D-Fructose 1,6-bisphosphate + H2O <=> D-Fructose 6-phosphate + Orthophosphate (R00762, EC 3.1.3.11). Catalysed by fructose-1,6-bisphosphatase I: VY86_10240.

Reaction sequence 22:
1) L-Glutamyl-tRNA(Glu) <=> (S)-4-Amino-5-oxopentanoate. Reaction R04109 (hemA), as in step 2 of reaction sequence 8.
2) (S)-4-Amino-5-oxopentanoate <=> 5-Aminolevulinate. Reaction R02272 (VY86_03795), as in step 3 of reaction sequence 8.
3) 5-Aminolevulinate <=> Porphobilinogen. Reaction R00036 (VY86_10950), as in step 4 of reaction sequence 8.
4) Porphobilinogen <=> Hydroxymethylbilane. Reaction R00084 (hemC), as in step 5 of reaction sequence 8.
5) Hydroxymethylbilane <=> Uroporphyrinogen III. Reaction R03165 (VY86_06500), as in step 6 of reaction sequence 8.
6) Uroporphyrinogen III <=> Precorrin 2. 2 S-Adenosyl-L-methionine + Uroporphyrinogen III <=> 2 S-Adenosyl-L-homocysteine + Precorrin 2 (R03194, EC 2.1.1.107). Catalysed by uroporphyrin-III C-methyltransferase / precorrin-2 dehydrogenase / sirohydrochlorin ferrochelatase: VY86_03590; uroporphyrin-III C-methyltransferase: VY86_16845; uroporphyrin-III C-methyltransferase: VY86_06505.
7) Precorrin 2 <=> Sirohydrochlorin. Precorrin 2 + NAD+ <=> Sirohydrochlorin + NADH + H+ (R03947, EC 1.3.1.76). Catalysed by uroporphyrin-III C-methyltransferase / precorrin-2 dehydrogenase / sirohydrochlorin ferrochelatase: VY86_03590.
8) Sirohydrochlorin <=> Siroheme. Siroheme + 2 H+ <=> Fe2+ + Sirohydrochlorin (R02864, EC 4.99.1.4). Catalysed by uroporphyrin-III C-methyltransferase / precorrin-2 dehydrogenase / sirohydrochlorin ferrochelatase: VY86_03590.

Reaction sequence 23:
1) GTP <=> Formamidopyrimidine nucleoside triphosphate. Reaction R00428 (folE), as in step 1 of reaction sequence 3.
2) Formamidopyrimidine nucleoside triphosphate <=> 2,5-Diaminopyrimidine nucleoside triphosphate. Reaction R05046 (folE), as in step 2 of reaction sequence 3.
3) 2,5-Diaminopyrimidine nucleoside triphosphate <=> 2,5-Diamino-6-(5'-triphosphoryl-3',4'-trihydroxy-2'-oxopentyl)-amino-4-oxopyrimidine. Reaction R05048 (folE), as in step 3 of reaction sequence 3.
4) 2,5-Diamino-6-(5'-triphosphoryl-3',4'-trihydroxy-2'-oxopentyl)-amino-4-oxopyrimidine <=> 7,8-Dihydroneopterin 3'-triphosphate. Reaction R04639 (folE), as in step 4 of reaction sequence 3.
5) 7,8-Dihydroneopterin 3'-triphosphate <=> 6-Carboxy-5,6,7,8-tetrahydropterin. 7,8-Dihydroneopterin 3'-triphosphate + H2O <=> 6-Carboxy-5,6,7,8-tetrahydropterin + Acetaldehyde + Triphosphate (R09959, EC 4.1.2.50). Catalysed by 6-pyruvoyltetrahydropterin/6-carboxytetrahydropterin synthase: VY86_04190.
6) 6-Carboxy-5,6,7,8-tetrahydropterin <=> 7-Carboxy-7-carbaguanine. 6-Carboxy-5,6,7,8-tetrahydropterin <=> 7-Carboxy-7-carbaguanine + Ammonia (R10002, EC 4.3.99.3). Catalysed by 7-carboxy-7-deazaguanine synthase: VY86_04195.
7) 7-Carboxy-7-carbaguanine <=> 7-Cyano-7-carbaguanine. 2 ATP + Ammonia + 7-Carboxy-7-carbaguanine <=> 2 AMP + 2 Diphosphate + 7-Cyano-7-carbaguanine (R09978, EC 6.3.4.20). Catalysed by 7-cyano-7-deazaguanine synthase: VY86_02805.
8) 7-Cyano-7-carbaguanine <=> 7-Aminomethyl-7-carbaguanine. 7-Aminomethyl-7-carbaguanine + 2 NADP+ <=> 7-Cyano-7-carbaguanine + 2 NADPH + 2 H+ (R07605, EC 1.7.1.13). Catalysed by 7-cyano-7-deazaguanine reductase: queF (VY86_04530), queF (VY86_12455).

Reaction sequence 24:
1) Phosphoenolpyruvate + D-Erythrose 4-phosphate <=> 2-Dehydro-3-deoxy-D-arabino-heptonate 7-phosphate. Phosphoenolpyruvate + D-Erythrose 4-phosphate + H2O <=> 2-Dehydro-3-deoxy-D-arabino-heptonate 7-phosphate + Orthophosphate (R01826, EC 2.5.1.54). Catalysed by 3-deoxy-7-phosphoheptulonate synthase: VY86_01530, VY86_14325, VY86_18335.
2) 2-Dehydro-3-deoxy-D-arabino-heptonate 7-phosphate <=> 3-Dehydroquinate. 2-Dehydro-3-deoxy-D-arabino-heptonate 7-phosphate <=> 3-Dehydroquinate + Orthophosphate (R03083, EC 4.2.3.4). Catalysed by 3-dehydroquinate synthase: aroB (VY86_08345), VY86_12300.
3) 3-Dehydroquinate <=> 3-Dehydroshikimate. 3-Dehydroquinate <=> 3-Dehydroshikimate + H2O (R03084, EC 4.2.1.10). Catalysed by 3-dehydroquinate dehydratase II: VY86_13155.
4) 3-Dehydroshikimate <=> Shikimate. Shikimate + NADP+ <=> 3-Dehydroshikimate + NADPH + H+ (R02413, EC 1.1.1.25). Catalysed by shikimate dehydrogenase: VY86_06775.
5) Shikimate <=> Shikimate 3-phosphate. ATP + Shikimate <=> ADP + Shikimate 3-phosphate (R02412, EC 2.7.1.71). Catalysed by shikimate kinase: aroL (VY86_01635), aroK (VY86_08350).
6) Shikimate 3-phosphate <=> 5-O-(1-Carboxyvinyl)-3-phosphoshikimate. Phosphoenolpyruvate + Shikimate 3-phosphate <=> Orthophosphate + 5-O-(1-Carboxyvinyl)-3-phosphoshikimate (R03460, EC 2.5.1.19). Catalysed by 3-phosphoshikimate 1-carboxyvinyltransferase: VY86_15780.
7) 5-O-(1-Carboxyvinyl)-3-phosphoshikimate <=> Chorismate. 5-O-(1-Carboxyvinyl)-3-phosphoshikimate <=> Chorismate + Orthophosphate (R01714, EC 4.2.3.5). Catalysed by chorismate synthase: VY86_00495.

Reaction sequence 25:
1) L-Glutamine <=> Carbamoyl phosphate. 2 ATP + L-Glutamine + HCO3- + H2O <=> 2 ADP + Orthophosphate + L-Glutamate + Carbamoyl phosphate (R00575, EC 6.3.5.5). Catalysed by carbamoyl-phosphate synthase large subunit: carB (VY86_04895); carbamoyl-phosphate synthase small subunit: VY86_04900.
2) Carbamoyl phosphate <=> N-Carbamoyl-L-aspartate. Carbamoyl phosphate + L-Aspartate <=> Orthophosphate + N-Carbamoyl-L-aspartate (R01397, EC 2.1.3.2). Catalysed by aspartate carbamoyltransferase catalytic subunit: VY86_10565, VY86_20310; aspartate carbamoyltransferase regulatory subunit: VY86_10550.
3) N-Carbamoyl-L-aspartate <=> (S)-Dihydroorotate. (S)-Dihydroorotate + H2O <=> N-Carbamoyl-L-aspartate (R01993, EC 3.5.2.3). Catalysed by dihydroorotase: VY86_21885.
4) (S)-Dihydroorotate <=> Orotate. (S)-Dihydroorotate + Quinone <=> Orotate + Hydroquinone (R01868, EC 1.3.5.2). Catalysed by dihydroorotate dehydrogenase: VY86_22160. Alternatively: (S)-Dihydroorotate + NAD+ <=> Orotate + H+ + NADH (R01869, EC 1.3.1.14). Catalysed by dihydroorotate dehydrogenase (NAD+) catalytic subunit: VY86_12640.
5) Orotate + 5-Phospho-alpha-D-ribose 1-diphosphate <=> Orotidine 5'-phosphate. Orotidine 5'-phosphate + Diphosphate <=> Orotate + 5-Phospho-alpha-D-ribose 1-diphosphate (R01870, EC 2.4.2.10). Catalysed by orotate phosphoribosyltransferase: pyrE (VY86_07870).
6) Orotidine 5'-phosphate <=> UMP. Orotidine 5'-phosphate <=> UMP + CO2 (R00965, EC 4.1.1.23). Catalysed by orotidine-5'-phosphate decarboxylase: VY86_19160.

Reaction sequence 26:
1) D-Erythrose 4-phosphate <=> 4-Phospho-D-erythronate. D-Erythrose 4-phosphate + NAD+ + H2O <=> 4-Phospho-D-erythronate + NADH + H+ (R01825, EC 1.2.1.72). Catalysed by D-erythrose 4-phosphate dehydrogenase: gapA (VY86_02660).
2) 4-Phospho-D-erythronate <=> 2-Oxo-3-hydroxy-4-phosphobutanoate. 4-Phospho-D-erythronate + NAD+ <=> 2-Oxo-3-hydroxy-4-phosphobutanoate + NADH + H+ (R04210, EC 1.1.1.290). Catalysed by erythronate-4-phosphate dehydrogenase: VY86_00410.
3) 2-Oxo-3-hydroxy-4-phosphobutanoate <=> O-Phospho-4-hydroxy-L-threonine. O-Phospho-4-hydroxy-L-threonine + 2-Oxoglutarate <=> 2-Oxo-3-hydroxy-4-phosphobutanoate + L-Glutamate (R05085, EC 2.6.1.52). Catalysed by phosphoserine aminotransferase: VY86_15775.
4) O-Phospho-4-hydroxy-L-threonine <=> 2-Amino-3-oxo-4-phosphonooxybutyrate. O-Phospho-4-hydroxy-L-threonine + NAD+ <=> 2-Amino-3-oxo-4-phosphonooxybutyrate + NADH + H+ (R05681, EC 1.1.1.262). Catalysed by 4-hydroxythreonine-4-phosphate dehydrogenase: pdxA (VY86_04865).
5) 2-Amino-3-oxo-4-phosphonooxybutyrate <=> 3-Amino-2-oxopropyl phosphate. 2-Amino-3-oxo-4-phosphonooxybutyrate <=> 3-Amino-2-oxopropyl phosphate + CO2 (R07406, EC 1.1.1.262). Catalysed by 4-hydroxythreonine-4-phosphate dehydrogenase: pdxA.
6) 3-Amino-2-oxopropyl phosphate <=> Pyridoxine phosphate. 3-Amino-2-oxopropyl phosphate + 1-Deoxy-D-xylulose 5-phosphate <=> Pyridoxine phosphate + Orthophosphate + 2 H2O (R05838, EC 2.6.99.2). Catalysed by pyridoxine 5-phosphate synthase: VY86_02030.
7) Pyridoxine phosphate <=> Pyridoxal phosphate. Pyridoxine phosphate + Oxygen <=> Hydrogen peroxide + Pyridoxal phosphate (R00278, EC 1.4.3.5). Catalysed by pyridoxamine 5'-phosphate oxidase: VY86_18565.

Reaction sequence 27:
1) D-Fructose 6-phosphate <=> D-Glucosamine 6-phosphate. L-Glutamine + D-Fructose 6-phosphate <=> L-Glutamate + D-Glucosamine 6-phosphate (R00768, EC 2.6.1.16). Catalysed by glutamine---fructose-6-phosphate transaminase (isomerizing): VY86_08070.
2) D-Glucosamine 6-phosphate <=> alpha-D-Glucosamine 1-phosphate. alpha-D-Glucosamine 1-phosphate <=> D-Glucosamine 6-phosphate (R02060, EC 5.4.2.10). Catalysed by phosphoglucosamine mutase: glmM (VY86_10325).
3) alpha-D-Glucosamine 1-phosphate <=> N-Acetyl-alpha-D-glucosamine 1-phosphate. Acetyl-CoA + alpha-D-Glucosamine 1-phosphate <=> CoA + N-Acetyl-alpha-D-glucosamine 1-phosphate (R05332, EC 2.3.1.157). Catalysed by bifunctional UDP-N-acetylglucosamine pyrophosphorylase / glucosamine-1-phosphate N-acetyltransferase: glmU (VY86_08075).
4) N-Acetyl-alpha-D-glucosamine 1-phosphate <=> UDP-N-acetyl-alpha-D-glucosamine. UTP + N-Acetyl-alpha-D-glucosamine 1-phosphate <=> Diphosphate + UDP-N-acetyl-alpha-D-glucosamine (R00416, EC 2.7.7.23). Catalysed by bifunctional UDP-N-acetylglucosamine pyrophosphorylase / glucosamine-1-phosphate N-acetyltransferase: glmU.
5) UDP-N-acetyl-alpha-D-glucosamine <=> UDP-N-acetyl-3-(1-carboxyvinyl)-D-glucosamine. Phosphoenolpyruvate + UDP-N-acetyl-alpha-D-glucosamine <=> UDP-N-acetyl-3-(1-carboxyvinyl)-D-glucosamine + Orthophosphate (R00660, EC 2.5.1.7). Catalysed by UDP-N-acetylglucosamine 1-carboxyvinyltransferase: VY86_13305.
6) UDP-N-acetyl-3-(1-carboxyvinyl)-D-glucosamine <=> UDP-N-acetylmuramate. UDP-N-acetylmuramate + NAD+ <=> UDP-N-acetyl-3-(1-carboxyvinyl)-D-glucosamine + NADH + H+ (R03191, EC 1.3.1.98). Catalysed by UDP-N-acetylmuramate dehydrogenase: murB (VY86_07000). Alternatively: UDP-N-acetylmuramate + NADP+ <=> UDP-N-acetyl-3-(1-carboxyvinyl)-D-glucosamine + NADPH + H+ (R03192, EC 1.3.1.98). Catalysed by UDP-N-acetylmuramate dehydrogenase: murB.

Reaction sequence 28 (genes listed for only part of it):
1) Oxaloacetate + Propanoyl-CoA <=> 2-Methylcitrate. 2-Methylcitrate + CoA <=> Propanoyl-CoA + Oxaloacetate + H2O (R00931, EC 2.3.3.5). Catalysed by 2-methylcitrate synthase: VY86_14125.
2) 2-Methylcitrate <=> 2-Methyl-trans-aconitate. Reaction R11263. No gene is listed for this step.
3) 2-Methyl-trans-aconitate <=> (Z)-But-2-ene-1,2,3-tricarboxylate. Reaction R11264. No gene is listed for this step.
Alternative to steps 2-3: 2-Methylcitrate <=> (Z)-But-2-ene-1,2,3-tricarboxylate. 2-Methylcitrate <=> (Z)-But-2-ene-1,2,3-tricarboxylate + H2O (R04424, EC 4.2.1.79). Catalysed by 2-methylcitrate dehydratase: prpD (VY86_14120).
4) (Z)-But-2-ene-1,2,3-tricarboxylate <=> (2S,3R)-3-Hydroxybutane-1,2,3-tricarboxylate. (2S,3R)-3-Hydroxybutane-1,2,3-tricarboxylate <=> (Z)-But-2-ene-1,2,3-tricarboxylate + H2O (R04425, EC 4.2.1.99). Catalysed by aconitate hydratase 2 / 2-methylisocitrate dehydratase: VY86_14580; aconitate hydratase A / 2-methylisocitrate dehydratase: VY86_19140.
5) (2S,3R)-3-Hydroxybutane-1,2,3-tricarboxylate <=> Succinate. (2S,3R)-3-Hydroxybutane-1,2,3-tricarboxylate <=> Pyruvate + Succinate (R00409, EC 4.1.3.30). Catalysed by isocitrate/methylisocitrate lyase: VY86_05620; methylisocitrate lyase: prpB (VY86_14130).
6) Succinate <=> Fumarate. Reaction R02164 (sdhA, sdhB, VY86_14450, sdhD, VY86_12865, VY86_12860, VY86_12855, VY86_12850), as in step 8 of reaction sequence 5.
7) Fumarate <=> (S)-Malate. Reaction R01082 (fumC), as in step 9 of reaction sequence 5.
8) (S)-Malate <=> Oxaloacetate. Reaction R00342 (VY86_10255), as in step 10 of reaction sequence 5.

Reaction sequence 29:
1) Chorismate <=> Anthranilate. Chorismate + Ammonia <=> Anthranilate + Pyruvate + H2O (R00985, EC 4.1.3.27). Catalysed by anthranilate synthase component I: VY86_19080; anthranilate synthase component II: VY86_19075; anthranilate synthase/phosphoribosyltransferase: VY86_19070. Alternatively: Chorismate + L-Glutamine <=> Anthranilate + Pyruvate + L-Glutamate (R00986, EC 4.1.3.27). Catalysed by anthranilate synthase component I: VY86_19080; anthranilate synthase component II: VY86_19075; anthranilate synthase/phosphoribosyltransferase: VY86_19070.
2) Anthranilate <=> N-(5-Phospho-D-ribosyl)anthranilate. N-(5-Phospho-D-ribosyl)anthranilate + Diphosphate <=> Anthranilate + 5-Phospho-alpha-D-ribose 1-diphosphate (R01073, EC 2.4.2.18). Catalysed by anthranilate synthase/phosphoribosyltransferase: VY86_19070.
3) N-(5-Phospho-D-ribosyl)anthranilate <=> 1-(2-Carboxyphenylamino)-1-deoxy-D-ribulose 5-phosphate (R03509, EC 5.3.1.24). Catalysed by indole-3-glycerol phosphate synthase / phosphoribosylanthranilate isomerase: VY86_19065; phosphoribosyl isomerase A: VY86_04070.
4) 1-(2-Carboxyphenylamino)-1-deoxy-D-ribulose 5-phosphate <=> Indoleglycerol phosphate. 1-(2-Carboxyphenylamino)-1-deoxy-D-ribulose 5-phosphate <=> Indoleglycerol phosphate + CO2 + H2O (R03508, EC 4.1.1.48). Catalysed by indole-3-glycerol phosphate synthase / phosphoribosylanthranilate isomerase: VY86_19065.
5) Indoleglycerol phosphate <=> L-Tryptophan. L-Serine + Indoleglycerol phosphate <=> L-Tryptophan + D-Glyceraldehyde 3-phosphate + H2O (R02722, EC 4.2.1.20). Catalysed by tryptophan synthase alpha chain: VY86_19055; tryptophan synthase beta chain: VY86_19060.

Reaction sequence 30:
1) Acetyl-CoA + Oxaloacetate <=> Citrate. Reaction R00351 (gltA, VY86_14125), as in step 1 of reaction sequence 5.
2) Citrate <=> cis-Aconitate. Reaction R01325 (VY86_14580, VY86_19140), as in step 2 of reaction sequence 5.
3) cis-Aconitate <=> Isocitrate. Reaction R01900 (VY86_14580, VY86_19140), as in step 2 of reaction sequence 5.
4) Isocitrate <=> Glyoxylate. Isocitrate <=> Succinate + Glyoxylate (R00479, EC 4.1.3.1). Catalysed by isocitrate/methylisocitrate lyase: VY86_05620.
5) Acetyl-CoA + Glyoxylate <=> (S)-Malate. (S)-Malate + CoA <=> Acetyl-CoA + H2O + Glyoxylate (R00472, EC 2.3.3.9). Catalysed by malate synthase: VY86_05625.
6) (S)-Malate <=> Oxaloacetate. Reaction R00342 (VY86_10255), as in step 10 of reaction sequence 5.

Reaction sequence 31:
1) UDP-glucose <=> UDP-glucuronate. UDP-glucose + H2O + 2 NAD+ <=> UDP-glucuronate + 2 NADH + 2 H+ (R00286, EC 1.1.1.22). Catalysed by UDPglucose 6-dehydrogenase: VY86_18935.
2) UDP-glucuronate <=> UDP-L-Ara4O. UDP-glucuronate + NAD+ <=> UDP-L-Ara4O + CO2 + NADH + H+ (R07658, EC 1.1.1.305). Catalysed by UDP-4-amino-4-deoxy-L-arabinose formyltransferase / UDP-glucuronic acid dehydrogenase (UDP-4-keto-hexauronic acid decarboxylating): VY86_18210.
3) UDP-L-Ara4O <=> UDP-L-Ara4N. UDP-L-Ara4O + L-Glutamate <=> UDP-L-Ara4N + 2-Oxoglutarate (R07659, EC 2.6.1.87). Catalysed by UDP-4-amino-4-deoxy-L-arabinose-oxoglutarate aminotransferase: VY86_18200.
4) UDP-L-Ara4N <=> UDP-L-Ara4FN. 10-Formyltetrahydrofolate + UDP-L-Ara4N <=> Tetrahydrofolate + UDP-L-Ara4FN (R07660, EC 2.1.2.13). Catalysed by UDP-4-amino-4-deoxy-L-arabinose formyltransferase / UDP-glucuronic acid dehydrogenase (UDP-4-keto-hexauronic acid decarboxylating): VY86_18210.
5) UDP-L-Ara4FN <=> Undecaprenyl phosphate alpha-L-Ara4FN. UDP-L-Ara4FN + di-trans,poly-cis-Undecaprenyl phosphate <=> Undecaprenyl phosphate alpha-L-Ara4FN + UDP (R07661, EC 2.4.2.53). Catalysed by undecaprenyl-phosphate 4-deoxy-4-formamido-L-arabinose transferase: VY86_18205.
6) Undecaprenyl phosphate alpha-L-Ara4FN <=> Undecaprenyl phosphate alpha-L-Ara4N. Undecaprenyl phosphate alpha-L-Ara4FN + H2O <=> Undecaprenyl phosphate alpha-L-Ara4N + Formate (R07662, EC 3.5.1.-). Catalysed by undecaprenyl phosphate-alpha-L-ara4FN deformylase: VY86_18215.

This pathway is Metabolic pathways - Photorhabdus thracensis.
KEGG pathway ptt01100
